One subsystem of SRR22360839_bin.14 (ParkinsonLab/Chicken_microbiome), a genome-scale metabolic model of an organism or community that the file does not name: 11 reactions and 2 genes.

reaction | equation | compartment | EC | gene rule | PMID
Adenosine:phosphate alpha-D-ribosyltransferase | Phosphate + Adenosine ⇌ Adenine + Ribose 1-phosphate | cytosol | 2.4.2.1 | k141_82965_117_806 | -
Deoxyadenosine:orthophosphate ribosyltransferase | Phosphate + Deoxyadenosine ⇌ Adenine + deoxyribose-1-phosphate | cytosol | 2.4.2.1 | k141_82965_117_806 | -
Deoxyguanosine:orthophosphate ribosyltransferase | Phosphate + Deoxyguanosine ⇌ Guanine + deoxyribose-1-phosphate | cytosol | 2.4.2.1 | k141_82965_117_806 or k141_83638_69_890 | -
guanosine:phosphate alpha-D-ribosyltransferase | Phosphate + Guanosine ⇌ Guanine + Ribose 1-phosphate | cytosol | 2.4.2.1 | k141_82965_117_806 | -
inosine:phosphate alpha-D-ribosyltransferase | Phosphate + Inosine ⇌ Ribose 1-phosphate + HYXN | cytosol | 2.4.2.1 | k141_82965_117_806 | -
Deoxyinosine:orthophosphate ribosyltransferase | Phosphate + Deoxyinosine ⇌ deoxyribose-1-phosphate + HYXN | cytosol | 2.4.2.1 | k141_82965_117_806 or k141_83638_69_890 | -
deoxyuridine:orthophosphate 2-deoxy-D-ribosyltransferase | Phosphate + Deoxyuridine ⇌ Uracil + deoxyribose-1-phosphate | cytosol | 2.4.2.1 | k141_82965_117_806 or k141_83638_69_890 | -
purine-nucleoside:phosphate ribosyltransferase | Phosphate + Nebularine ⇌ Ribose 1-phosphate + Purine | cytosol | 2.4.2.1 | k141_82965_117_806 | -
N-Ribosylnicotinamide:orthophosphate ribosyltransferase | Phosphate + N-Ribosylnicotinamide → H+ + Ribose 1-phosphate + Nicotinamide | cytosol | 2.4.2.1 | k141_82965_117_806 | -
Nicotinate D-ribonucleoside:orthophosphate ribosyltransferase | Phosphate + Nicotinate D-ribonucleoside → H+ + Ribose 1-phosphate + Niacin | cytosol | 2.4.2.1 | k141_82965_117_806 | -
Xanthosine:orthophosphate ribosyltransferase | Phosphate + Xanthosine → Ribose 1-phosphate + XAN | cytosol | 2.4.2.1 | k141_82965_117_806 | -

Genes: k141_82965_117_806, k141_83638_69_890

Subsystem: guanosine nucleotides degradation III